Enterococcus faecium 504 (maitevs/proyecto_redes): Exchange/demand reaction
Organism: Enterococcus faecium 504
3 reactions and 127 genes.
The model file names no subsystems; reactions are grouped by the subsystem or pathway that their identifiers have in BiGG, VMH, KEGG or MetaCyc, so a group may be only a fragment of its pathway.

- → DNA replication in the cytosol. DNA replication, encoded by (WP_002325156.1 or HMPREF1347_RS06605) and HMPREF1347_RS09095 and HMPREF1347_RS10235 and (WP_025478161.1 or HMPREF1347_RS05100) and (HMPREF1347_RS07435 or HMPREF1347_RS13320) and unknown gene and HMPREF1347_RS04450 and (dnaG [WP_002289497_1] or HMPREF1347_RS15260) and HMPREF1347_RS14580 and HMPREF1347_RS15300 and (gyrB [WP_002288364_1] or HMPREF1347_RS06600) and (HMPREF1347_RS06475 or WP_002318321.1 or ssb [WP_002288368_1] or HMPREF1347_RS06615) and HMPREF1347_RS04475 and HMPREF1347_RS03690 and HMPREF1347_RS06585 and unknown gene and HMPREF1347_RS13315 and HMPREF1347_RS05055 and (HMPREF1347_RS15980 or HMPREF1347_RS08220) and HMPREF1347_RS05050 and HMPREF1347_RS15365 and (WP_002296973.1 or HMPREF1347_RS15295) and HMPREF1347_RS06590.
- → Protein biosynthesis in the cytosol. Protein biosynthesis, encoded by HMPREF1347_RS10455 and HMPREF1347_RS10575 and (WP_002298189.1 or HMPREF1347_RS14570) and HMPREF1347_RS10530 and HMPREF1347_RS15540 and HMPREF1347_RS12650 and HMPREF1347_RS08245 and HMPREF1347_RS11045 and HMPREF1347_RS10490 and HMPREF1347_RS10550 and HMPREF1347_RS10465 and HMPREF1347_RS11985 and HMPREF1347_RS10540 and HMPREF1347_RS16020 and HMPREF1347_RS06000 and (HMPREF1347_RS16165 or HMPREF1347_RS06170) and HMPREF1347_RS05995 and HMPREF1347_RS10565 and HMPREF1347_RS10545 and HMPREF1347_RS10495 and HMPREF1347_RS13305 and HMPREF1347_RS06610 and HMPREF1347_RS10295 and HMPREF1347_RS10595 and HMPREF1347_RS03685 and HMPREF1347_RS11420 and HMPREF1347_RS13310 and HMPREF1347_RS06620 and HMPREF1347_RS14440 and HMPREF1347_RS10500 and HMPREF1347_RS06215 and HMPREF1347_RS10485 and HMPREF1347_RS10460 and HMPREF1347_RS16040 and HMPREF1347_RS11070 and HMPREF1347_RS10445 and HMPREF1347_RS13625 and HMPREF1347_RS10580 and HMPREF1347_RS13170 and HMPREF1347_RS11680 and HMPREF1347_RS10600 and HMPREF1347_RS10535 and HMPREF1347_RS12230 and HMPREF1347_RS06210 and HMPREF1347_RS14750 and HMPREF1347_RS13300 and HMPREF1347_RS14935 and HMPREF1347_RS08540 and HMPREF1347_RS09440 and HMPREF1347_RS08185 and HMPREF1347_RS04535 and HMPREF1347_RS04915 and HMPREF1347_RS13820 and HMPREF1347_RS08535 and HMPREF1347_RS13815 and HMPREF1347_RS10555 and HMPREF1347_RS12225 and HMPREF1347_RS10560 and (HMPREF1347_RS12095 or HMPREF1347_RS10515) and HMPREF1347_RS10520 and HMPREF1347_RS06630 and HMPREF1347_RS06580 and (HMPREF1347_RS14465 or WP_002377521.1) and HMPREF1347_RS0103315 and HMPREF1347_RS04325 and HMPREF1347_RS10570 and HMPREF1347_RS10510 and HMPREF1347_RS14740 and HMPREF1347_RS13865 and HMPREF1347_RS06220 and unknown gene and HMPREF1347_RS04315 and HMPREF1347_RS11850 and HMPREF1347_RS10505 and HMPREF1347_RS10525 and HMPREF1347_RS11685 and HMPREF1347_RS11690.
- → RNA transcription in the cytosol. RNA transcription, encoded by HMPREF1347_RS06355 and (rpoD [WP_002289498_1] or HMPREF1347_RS15265) and HMPREF1347_RS11050 and (HMPREF1347_RS07905 or HMPREF1347_RS08625) and unknown gene and HMPREF1347_RS15970 and unknown gene and HMPREF1347_RS08620 and (E6A31_RS12735 [WP_002293091_1] or HMPREF1347_RS10240 or rnc [WP_002287896_1]) and (HMPREF1347_RS06575 or rnpA [WP_002295255_1]) and HMPREF1347_RS15395 and HMPREF1347_RS10450 and HMPREF1347_RS06360.